Metabolic pathways - Helicobacter pylori OK310 (part 4 of 5)
KEGG pathway hpyl01100
Organism: Helicobacter pylori OK310 (Prokaryotes > Bacteria > Campylobacterota > Helicobacter)
The steps and any description are KEGG's general ones. This genome's genes are matched to them by orthology.

[Further reactions]
  2-Phenylacetamide <=> Phenylacetic acid. 2-Phenylacetamide + H2O <=> Phenylacetic acid + Ammonia (R02540, EC 3.5.1.4). Catalysed by amidase: amiE (HPOK310_0300).
  GTP <=> Guanosine 3'-diphosphate 5'-triphosphate. ATP + GTP <=> AMP + Guanosine 3'-diphosphate 5'-triphosphate (R00429, EC 2.7.6.5). Catalysed by GTP diphosphokinase / guanosine-3',5'-bis(diphosphate) 3'-diphosphatase: spoT (HPOK310_0568).
  Guanosine 3'-diphosphate 5'-triphosphate <=> Guanosine 3',5'-bis(diphosphate). Guanosine 3'-diphosphate 5'-triphosphate + H2O <=> Guanosine 3',5'-bis(diphosphate) + Orthophosphate (R03409, EC 3.6.1.11, 3.6.1.40). Catalysed by exopolyphosphatase / guanosine-5'-triphosphate,3'-diphosphate pyrophosphatase: gppA (HPOK310_0282).
  Guanosine 3',5'-bis(diphosphate) <=> GDP. Guanosine 3',5'-bis(diphosphate) + H2O <=> GDP + Diphosphate (R00336, EC 3.1.7.2). Catalysed by GTP diphosphokinase / guanosine-3',5'-bis(diphosphate) 3'-diphosphatase: spoT.
  3',5'-Cyclic GMP <=> GMP. 3',5'-Cyclic GMP + H2O <=> GMP (R01234, EC 3.1.4.17). Catalysed by 3',5'-cyclic-nucleotide phosphodiesterase: HPOK310_0408.
  Guanine <=> GMP. GMP + Diphosphate <=> Guanine + 5-Phospho-alpha-D-ribose 1-diphosphate (R01229, EC 2.4.2.22). Catalysed by xanthine phosphoribosyltransferase: gpt (HPOK310_0611).
  Xanthine <=> Xanthosine 5'-phosphate. Xanthosine 5'-phosphate + Diphosphate <=> Xanthine + 5-Phospho-alpha-D-ribose 1-diphosphate (R02142, EC 2.4.2.22). Catalysed by xanthine phosphoribosyltransferase: gpt.
  Xanthosine 5'-phosphate <=> Xanthosine. Xanthosine 5'-phosphate + H2O <=> Xanthosine + Orthophosphate (R02719, EC 3.1.3.5). Catalysed by 5'/3'-nucleotidase: surE.
  Xanthosine <=> Xanthine. Xanthosine + Orthophosphate <=> Xanthine + alpha-D-Ribose 1-phosphate (R02297, EC 2.4.2.1). Catalysed by purine-nucleoside phosphorylase: deoD.
  Deoxyguanosine <=> dGMP. dGMP + H2O <=> Deoxyguanosine + Orthophosphate (R01968, EC 3.1.3.5). Catalysed by 5'/3'-nucleotidase: surE.
  Deoxyguanosine <=> Guanine. Deoxyguanosine + Orthophosphate <=> Guanine + 2-Deoxy-D-ribose 1-phosphate (R01969, EC 2.4.2.1). Catalysed by purine-nucleoside phosphorylase: deoD.
  Tetrahydrofolate <=> 10-Formyltetrahydrofolate. 10-Formyltetrahydrofolate + H2O <=> Formate + Tetrahydrofolate (R00944, EC 3.5.1.10). Catalysed by formyltetrahydrofolate deformylase: purU (HPOK310_1282).
  Folinic acid <=> 5,10-Methenyltetrahydrofolate. ATP + Folinic acid + H+ <=> ADP + Orthophosphate + 5,10-Methenyltetrahydrofolate (R02301, EC 6.3.3.2). Catalysed by 5-formyltetrahydrofolate cyclo-ligase: HPOK310_0584.
  Tetrahydrofolate <=> 10-Formyltetrahydrofolate. L-Methionyl-tRNA + 10-Formyltetrahydrofolate <=> Tetrahydrofolate + N-Formylmethionyl-tRNA (R03940, EC 2.1.2.9). Catalysed by methionyl-tRNA formyltransferase: fmt (HPOK310_1038).
  Adenylyl sulfate <=> P1,P4-Bis(5'-adenosyl)tetraphosphate. Adenylyl sulfate + ATP <=> Sulfate + P1,P4-Bis(5'-adenosyl)tetraphosphate (R01618, EC 2.7.7.53). Catalysed by ATP adenylyltransferase: HPOK310_0605.
  Adenosine <=> Adenine. Adenosine + Orthophosphate <=> Adenine + alpha-D-Ribose 1-phosphate (R01561, EC 2.4.2.1). Catalysed by purine-nucleoside phosphorylase: deoD.
  AMP <=> Adenine. AMP + Diphosphate <=> Adenine + 5-Phospho-alpha-D-ribose 1-diphosphate (R00190, EC 2.4.2.7). Catalysed by adenine phosphoribosyltransferase: apt (HPOK310_0764).
  P1,P4-Bis(5'-adenosyl)tetraphosphate <=> ADP. ADP + ATP <=> Orthophosphate + P1,P4-Bis(5'-adenosyl)tetraphosphate (R00126, EC 2.7.7.53). Catalysed by ATP adenylyltransferase: HPOK310_0605.
  3',5'-Cyclic AMP <=> AMP. 3',5'-Cyclic AMP + H2O <=> AMP (R00191, EC 3.1.4.17). Catalysed by 3',5'-cyclic-nucleotide phosphodiesterase: HPOK310_0408.
  dADP <=> dAMP. ATP + dAMP <=> ADP + dADP (R01547, EC 2.7.4.3). Catalysed by adenylate kinase: adk.
  dAMP <=> Deoxyadenosine. dAMP + H2O <=> Deoxyadenosine + Orthophosphate (R02088, EC 3.1.3.5). Catalysed by 5'/3'-nucleotidase: surE.
  Deoxyadenosine <=> Adenine. Deoxyadenosine + Orthophosphate <=> Adenine + 2-Deoxy-D-ribose 1-phosphate (R02557, EC 2.4.2.1). Catalysed by purine-nucleoside phosphorylase: deoD.
  1-(5'-Phosphoribosyl)-5-amino-4-imidazolecarboxamide <=> 5-Amino-4-imidazolecarboxyamide. 1-(5'-Phosphoribosyl)-5-amino-4-imidazolecarboxamide + Diphosphate <=> 5-Amino-4-imidazolecarboxyamide + 5-Phospho-alpha-D-ribose 1-diphosphate (R04378, EC 2.4.2.7). Catalysed by adenine phosphoribosyltransferase: apt.
  Hypoxanthine <=> Deoxyinosine. Deoxyinosine + Orthophosphate <=> Hypoxanthine + 2-Deoxy-D-ribose 1-phosphate (R02748, EC 2.4.2.1). Catalysed by purine-nucleoside phosphorylase: deoD.
  IMP <=> GMP. IMP + Ammonia + NADP+ <=> GMP + NADPH + H+ (R01134, EC 1.7.1.7). Catalysed by GMP reductase: guaC (HPOK310_0493).
  Dimethylallyl diphosphate <=> tRNA containing 6-isopentenyladenosine. Dimethylallyl diphosphate + tRNA adenine <=> Diphosphate + tRNA containing 6-isopentenyladenosine (R01122, EC 2.5.1.75). Catalysed by tRNA dimethylallyltransferase: miaA (HPOK310_1263).
  2-Oxobutanoate <=> Propanoyl-CoA. 2 Oxidized ferredoxin + 2-Oxobutanoate + CoA <=> 2 Reduced ferredoxin + Propanoyl-CoA + CO2 + 2 H+ (R01199, EC 1.2.7.1). Catalysed by pyruvate ferredoxin oxidoreductase alpha subunit: porA; pyruvate ferredoxin oxidoreductase beta subunit: porB; pyruvate ferredoxin oxidoreductase delta subunit: porD; pyruvate ferredoxin oxidoreductase gamma subunit: porG.
  D-Fructose 1-phosphate <=> Glycerone phosphate. D-Fructose 1-phosphate <=> Glycerone phosphate + D-Glyceraldehyde (R02568, EC 4.1.2.13). Catalysed by fructose-bisphosphate aldolase, class II: fba.
  beta-D-Glucose <=> beta-D-Glucose 6-phosphate. ATP + beta-D-Glucose <=> ADP + beta-D-Glucose 6-phosphate (R01600, EC 2.7.1.2). Catalysed by glucokinase: glk.
  CTP <=> CMP. CTP + H2O <=> CMP + Diphosphate (R00515, EC 3.6.1.-). Catalysed by nucleoside triphosphate pyrophosphatase: maf (HPOK310_1133).
  CMP <=> Cytidine. CMP + H2O <=> Cytidine + Orthophosphate (R00511, EC 3.1.3.5). Catalysed by 5'/3'-nucleotidase: surE.
  dCTP <=> dUTP. dCTP + H2O <=> dUTP + Ammonia (R02325, EC 3.5.4.13). Catalysed by dCTP deaminase: dcd (HPOK310_0980).
  dUDP <=> dUMP. ATP + dUMP <=> ADP + dUDP (R02098, EC 2.7.4.9). Catalysed by dTMP kinase: tdk.
  L-Serine <=> Dehydroalanine. L-Serine <=> Dehydroalanine + H2O (R00590, EC 4.3.1.17). Catalysed by L-serine dehydratase: sdaA.
  L-Serine <=> 5,10-Methylenetetrahydromethanopterin. L-Serine + 5,6,7,8-Tetrahydromethanopterin <=> 5,10-Methylenetetrahydromethanopterin + Glycine + H2O (R09099, EC 2.1.2.1). Catalysed by glycine hydroxymethyltransferase: glyA.
  Uroporphyrinogen I <=> Coproporphyrinogen I. Uroporphyrinogen I <=> Coproporphyrinogen I + 4 CO2 (R04972, EC 4.1.1.37). Catalysed by uroporphyrinogen decarboxylase: hemE.
  Hydroxyproline <=> L-1-Pyrroline-3-hydroxy-5-carboxylate. Hydroxyproline + NAD+ <=> L-1-Pyrroline-3-hydroxy-5-carboxylate + NADH + H+ (R03291, EC 1.5.1.2). Catalysed by pyrroline-5-carboxylate reductase: proC.
  Hydroxyproline <=> L-1-Pyrroline-3-hydroxy-5-carboxylate. Hydroxyproline + NADP+ <=> L-1-Pyrroline-3-hydroxy-5-carboxylate + NADPH + H+ (R03293, EC 1.5.1.2). Catalysed by pyrroline-5-carboxylate reductase: proC.
  alpha-D-Ribose 1-phosphate <=> D-Ribose 5-phosphate (R01057, EC 5.4.2.2, 5.4.2.7). Catalysed by phosphopentomutase: deoB (HPOK310_1076); phosphomannomutase / phosphoglucomutase: algC.
  UMP <=> UTP. UTP + H2O <=> UMP + Diphosphate (R00662, EC 3.6.1.-). Catalysed by nucleoside triphosphate pyrophosphatase: maf.
  UMP <=> Uridine. UMP + H2O <=> Uridine + Orthophosphate (R00963, EC 3.1.3.5). Catalysed by 5'/3'-nucleotidase: surE.
  Thiamin diphosphate <=> Thiamin triphosphate. Thiamin diphosphate + ADP <=> Thiamin triphosphate + AMP (R11319, EC 2.7.4.3). Catalysed by adenylate kinase: adk.
  2-Polyprenyl-6-methoxy-1,4-benzoquinone <=> 2-Polyprenyl-3-methyl-6-methoxy-1,4-benzoquinone. 2-Polyprenyl-6-methoxy-1,4-benzoquinone + S-Adenosyl-L-methionine <=> 2-Polyprenyl-3-methyl-6-methoxy-1,4-benzoquinone + S-Adenosyl-L-homocysteine (R08774). Catalysed by demethylmenaquinone methyltransferase / 2-methoxy-6-polyprenyl-1,4-benzoquinol methylase: ubiE.
  Carboxynorspermidine <=> Norspermidine. Carboxynorspermidine <=> Norspermidine + CO2 (R09082, EC 4.1.1.96). Catalysed by carboxynorspermidine decarboxylase: nspC (HPOK310_0018).
  meso-2,6-Diaminoheptanedioate <=> UDP-N-acetylmuramoyl-L-alanyl-gamma-D-glutamyl-meso-2,6-diaminopimelate. ATP + UDP-N-acetylmuramoyl-L-alanyl-D-glutamate + meso-2,6-Diaminoheptanedioate <=> ADP + Orthophosphate + UDP-N-acetylmuramoyl-L-alanyl-gamma-D-glutamyl-meso-2,6-diaminopimelate (R02788, EC 6.3.2.13). Catalysed by UDP-N-acetylmuramoyl-L-alanyl-D-glutamate--2,6-diaminopimelate ligase: murE (HPOK310_1343).
  UDP-N-acetylmuramoyl-L-alanyl-gamma-D-glutamyl-meso-2,6-diaminopimelate <=> UDP-N-acetylmuramoyl-L-alanyl-D-glutamyl-6-carboxy-L-lysyl-D-alanyl-D-alanine. ATP + UDP-N-acetylmuramoyl-L-alanyl-gamma-D-glutamyl-meso-2,6-diaminopimelate + D-Alanyl-D-alanine <=> ADP + Orthophosphate + UDP-N-acetylmuramoyl-L-alanyl-D-glutamyl-6-carboxy-L-lysyl-D-alanyl-D-alanine (R04617, EC 6.3.2.10). Catalysed by UDP-N-acetylmuramoyl-tripeptide--D-alanyl-D-alanine ligase: murF (HPOK310_0606).
  UDP-N-acetylmuramoyl-L-alanyl-D-glutamyl-6-carboxy-L-lysyl-D-alanyl-D-alanine <=> Undecaprenyl-diphospho-N-acetylmuramoyl-L-alanyl-D-glutamyl-meso-2,6-diaminopimeloyl-D-alanyl-D-alanine. UDP-N-acetylmuramoyl-L-alanyl-D-glutamyl-6-carboxy-L-lysyl-D-alanyl-D-alanine + di-trans,poly-cis-Undecaprenyl phosphate <=> UMP + Undecaprenyl-diphospho-N-acetylmuramoyl-L-alanyl-D-glutamyl-meso-2,6-diaminopimeloyl-D-alanyl-D-alanine (R05630, EC 2.7.8.13). Catalysed by phospho-N-acetylmuramoyl-pentapeptide-transferase: mraY (HPOK310_0833).
  Undecaprenyl-diphospho-N-acetylmuramoyl-L-alanyl-D-glutamyl-meso-2,6-diaminopimeloyl-D-alanyl-D-alanine <=> Undecaprenyl-diphospho-N-acetylmuramoyl-(N-acetylglucosamine)-L-alanyl-D-glutamyl-meso-2,6-diaminopimeloyl-D-alanyl-D-alanine. Undecaprenyl-diphospho-N-acetylmuramoyl-L-alanyl-D-glutamyl-meso-2,6-diaminopimeloyl-D-alanyl-D-alanine + UDP-N-acetyl-alpha-D-glucosamine <=> Undecaprenyl-diphospho-N-acetylmuramoyl-(N-acetylglucosamine)-L-alanyl-D-glutamyl-meso-2,6-diaminopimeloyl-D-alanyl-D-alanine + UDP (R05032, EC 2.4.1.227). Catalysed by UDP-N-acetylglucosamine--N-acetylmuramyl-(pentapeptide) pyrophosphoryl-undecaprenol N-acetylglucosamine transferase: murG (HPOK310_1051).
  (Indol-3-yl)acetamide <=> Indole-3-acetate. (Indol-3-yl)acetamide + H2O <=> Indole-3-acetate + Ammonia (R03096, EC 3.5.1.4). Catalysed by amidase: amiE.
  3-Hydroxyanthranilate <=> Cinnavalininate. 2 3-Hydroxyanthranilate + 4 Oxygen <=> Cinnavalininate + 2 Superoxide + 2 Hydrogen peroxide + 2 H+ (R02670, EC 1.11.1.6). Catalysed by catalase: HPOK310_0467, katA (HPOK310_0474).
  Nicotinate D-ribonucleotide <=> Nicotinate D-ribonucleoside. Nicotinate D-ribonucleotide + H2O <=> Nicotinate D-ribonucleoside + Orthophosphate (R03346, EC 3.1.3.5). Catalysed by 5'/3'-nucleotidase: surE.
  Nicotinate D-ribonucleoside <=> Nicotinate. Nicotinate D-ribonucleoside + Orthophosphate <=> Nicotinate + alpha-D-Ribose 1-phosphate + H+ (R02295, EC 2.4.2.1). Catalysed by purine-nucleoside phosphorylase: deoD.
  NAD+ <=> NADP+. ATP + NAD+ <=> ADP + NADP+ (R00104, EC 2.7.1.23). Catalysed by NAD+ kinase: HPOK310_1427.
  NAD+ <=> Nicotinamide. NAD+ + Histone N6-acetyl-L-lysine + H2O <=> Nicotinamide + Histone-L-lysine + O-Acetyl-ADP-ribose + H+ (R10633, EC 2.3.1.286). Catalysed by NAD-dependent protein deacetylase/lipoamidase: HPOK310_1152.
  NAD+ <=> Nicotinamide. NAD+ + Protein N6-acetyl-L-lysine + H2O <=> Nicotinamide + Protein lysine + O-Acetyl-ADP-ribose + H+ (R10634, EC 2.3.1.286). Catalysed by NAD-dependent protein deacetylase/lipoamidase: HPOK310_1152.
  dGDP <=> dGMP. ATP + dGMP <=> ADP + dGDP (R02090, EC 2.7.4.8). Catalysed by guanylate kinase: gmk.
  L-Alanine <=> Pyruvate. L-Alanine + NAD+ + H2O <=> Pyruvate + Ammonia + NADH + H+ (R00396, EC 1.4.1.1). Catalysed by alanine dehydrogenase: ald (HPOK310_1424).
  L-Alanine <=> D-Alanine (R00401, EC 5.1.1.1). Catalysed by alanine racemase: alr (HPOK310_0891).
  4-Guanidinobutanamide <=> 4-Guanidinobutanoate. 4-Guanidinobutanamide + H2O <=> 4-Guanidinobutanoate + Ammonia (R03180, EC 3.5.1.4). Catalysed by amidase: amiE.
  Indole <=> L-Tryptophan. L-Serine + Indole <=> L-Tryptophan + H2O (R00674, EC 4.2.1.20). Catalysed by tryptophan synthase alpha chain: trpA; tryptophan synthase beta chain: trpB.
  O-Phospho-L-serine <=> L-Cysteine. O-Phospho-L-serine + Hydrogen sulfide <=> L-Cysteine + Orthophosphate (R07274, EC 2.5.1.47). Catalysed by cysteine synthase: cysK.
  Thiamine <=> 5-(2-Hydroxyethyl)-4-methylthiazole + 4-Amino-5-hydroxymethyl-2-methylpyrimidine. Thiamine + H2O <=> 4-Amino-5-hydroxymethyl-2-methylpyrimidine + 5-(2-Hydroxyethyl)-4-methylthiazole + H+ (R02133, EC 3.5.99.2). Catalysed by thiaminase (transcriptional activator TenA): HPOK310_1178.
  4-Amino-5-aminomethyl-2-methylpyrimidine <=> 4-Amino-5-hydroxymethyl-2-methylpyrimidine. 4-Amino-5-aminomethyl-2-methylpyrimidine + H2O <=> 4-Amino-5-hydroxymethyl-2-methylpyrimidine + Ammonia (R09993, EC 3.5.99.2). Catalysed by thiaminase (transcriptional activator TenA): HPOK310_1178.
  dTTP <=> dTMP. dTTP + H2O <=> dTMP + Diphosphate (R11323, EC 3.6.1.-). Catalysed by nucleoside triphosphate pyrophosphatase: maf.
  Thymidine <=> dTMP. dTMP + H2O <=> Thymidine + Orthophosphate (R01569, EC 3.1.3.5). Catalysed by 5'/3'-nucleotidase: surE.
  7,8-Diaminononanoate <=> 8-Amino-7-(carboxyamino)nonanoate. 7,8-Diaminononanoate + CO2 <=> 8-Amino-7-(carboxyamino)nonanoate (R12933, EC 6.3.3.3). Catalysed by dethiobiotin synthetase: bioD.
  Biotin <=> Biotinyl-5'-AMP. ATP + Biotin <=> Diphosphate + Biotinyl-5'-AMP (R01074, EC 6.3.4.15). Catalysed by BirA family transcriptional regulator, biotin operon repressor / biotin---[acetyl-CoA-carboxylase] ligase: birA (HPOK310_1037).
  Biotinyl-5'-AMP <=> Holo-[carboxylase]. Biotinyl-5'-AMP + Apo-[carboxylase] <=> AMP + Holo-[carboxylase] (R05145, EC 6.3.4.15). Catalysed by BirA family transcriptional regulator, biotin operon repressor / biotin---[acetyl-CoA-carboxylase] ligase: birA.
  Urea <=> HCO3-. Urea + 2 H2O <=> HCO3- + 2 Ammonia (R13420, EC 3.5.1.5). Catalysed by urease subunit alpha: ureC (HPOK310_0088); urease subunit gamma/beta: ureA (HPOK310_0089).
  HCO3- <=> CO2. HCO3- + H+ <=> CO2 + H2O (R10092, EC 4.2.1.1). Catalysed by carbonic anhydrase: icfA (HPOK310_0004); carbonic anhydrase: HPOK310_1083.
  Reduced FMN <=> Prenylated FMNH2. Dimethylallyl phosphate + Reduced FMN <=> Prenylated FMNH2 + Orthophosphate (R11225, EC 2.5.1.129). Catalysed by flavin prenyltransferase: ubiD.
  Trimethylamine <=> Trimethylamine N-oxide. Trimethylamine + 2 Ferricytochrome c + H2O <=> Trimethylamine N-oxide + 2 Ferrocytochrome c + 2 H+ (R02560, EC 1.7.2.3). Catalysed by trimethylamine-N-oxide reductase (cytochrome c): bisC (HPOK310_0944).
  Molybdoenzyme molybdenum cofactor <=> Guanylyl molybdenum cofactor. Molybdoenzyme molybdenum cofactor + GTP <=> Guanylyl molybdenum cofactor + Diphosphate (R11581, EC 2.7.7.77). Catalysed by molybdenum cofactor guanylyltransferase: mobA (HPOK310_0574).
  Propanoate <=> Propanoyl-CoA. ATP + Propanoate + CoA <=> AMP + Diphosphate + Propanoyl-CoA (R00925, EC 6.2.1.1). Catalysed by acetyl-CoA synthetase: acoE.
  Propanoate <=> Propanoyl phosphate. ATP + Propanoate <=> ADP + Propanoyl phosphate (R01353, EC 2.7.2.1). Catalysed by acetate kinase: HPOK310_0856.
  Agmatine <=> N-Carbamoylputrescine. Agmatine + H2O <=> N-Carbamoylputrescine + Ammonia (R01416, EC 3.5.3.12). Catalysed by agmatine deiminase: HPOK310_1230.
  N-Carbamoylputrescine <=> Putrescine. N-Carbamoylputrescine + H2O <=> Putrescine + CO2 + Ammonia (R01152, EC 3.5.1.53). Catalysed by N-carbamoylputrescine amidase: HPOK310_0588.
  Carboxyspermidine <=> Spermidine. Carboxyspermidine <=> Spermidine + CO2 (R09081, EC 4.1.1.96). Catalysed by carboxynorspermidine decarboxylase: nspC.
  Agmatine <=> N1-[(S)-3-amino-3-carboxypropyl]agmatine. N1-[(S)-3-amino-3-carboxypropyl]agmatine + NADP+ + H2O <=> Agmatine + L-Aspartate 4-semialdehyde + NADPH + H+ (R13291, EC 1.5.1.55). Catalysed by carboxyaminopropylagmatine dehydrogenase: HPOK310_1357.
  N1-[(S)-3-amino-3-carboxypropyl]agmatine <=> N1-(3-Aminopropyl)agmatine. N1-[(S)-3-amino-3-carboxypropyl]agmatine <=> N1-(3-Aminopropyl)agmatine + CO2 (R13284, EC 4.1.1.127). Catalysed by carboxyaminopropylagmatine decarboxylase: nspC.
  L-Glutamate 5-semialdehyde <=> L-Glutamate. L-Glutamate 5-semialdehyde + NAD+ + H2O <=> L-Glutamate + NADH + H+ (R00245, EC 1.2.1.88). Catalysed by RHH-type transcriptional regulator, proline utilization regulon repressor / proline dehydrogenase / delta 1-pyrroline-5-carboxylate dehydrogenase: putA.
  sn-Glycerol 3-phosphate <=> Glycerone phosphate. sn-Glycerol 3-phosphate + NAD+ <=> Glycerone phosphate + NADH + H+ (R00842, EC 1.1.1.94). Catalysed by glycerol-3-phosphate dehydrogenase (NAD(P)+): gpsA (HPOK310_0911).
  sn-Glycerol 3-phosphate <=> Glycerone phosphate. sn-Glycerol 3-phosphate + NADP+ <=> Glycerone phosphate + NADPH + H+ (R00844, EC 1.1.1.94). Catalysed by glycerol-3-phosphate dehydrogenase (NAD(P)+): gpsA.
  sn-Glycerol 3-phosphate <=> 1-Acyl-sn-glycerol 3-phosphate. Acyl phosphate + sn-Glycerol 3-phosphate <=> 1-Acyl-sn-glycerol 3-phosphate + Orthophosphate (R12241, EC 2.3.1.275). Catalysed by acyl phosphate:glycerol-3-phosphate acyltransferase: HPOK310_1359.
  1-Organyl-2-lyso-sn-glycero-3-phosphocholine <=> 1-Radyl-2-acyl-sn-glycero-3-phosphocholine. 1-Radyl-2-acyl-sn-glycero-3-phosphocholine + H2O <=> 1-Organyl-2-lyso-sn-glycero-3-phosphocholine + Carboxylate (R07387, EC 3.1.1.4). Catalysed by phospholipase A1/A2: HPOK310_0826.
  1,2-Diacyl-sn-glycerol <=> Phosphatidate. ATP + 1,2-Diacyl-sn-glycerol <=> ADP + Phosphatidate (R02240, EC 2.7.1.107). Catalysed by diacylglycerol kinase (ATP): dgkA (HPOK310_0689).
  CDP-diacylglycerol <=> Phosphatidylglycerophosphate. CDP-diacylglycerol + sn-Glycerol 3-phosphate <=> CMP + Phosphatidylglycerophosphate (R01801, EC 2.7.8.5). Catalysed by CDP-diacylglycerol---glycerol-3-phosphate 3-phosphatidyltransferase: pgsA (HPOK310_0433).
  Phosphatidylglycerophosphate <=> Phosphatidylglycerol. Phosphatidylglycerophosphate + H2O <=> Phosphatidylglycerol + Orthophosphate (R02029, EC 3.1.3.27). Catalysed by phosphatidylglycerophosphatase A: pgpA (HPOK310_0609).
  D-Glucose 6-phosphate <=> D-Glucose. ATP + D-Glucose <=> ADP + D-Glucose 6-phosphate (R00299, EC 2.7.1.2). Catalysed by glucokinase: glk.
  D-Glucose 6-phosphate <=> D-Fructose 6-phosphate (R00771, EC 5.3.1.9). Catalysed by glucose-6-phosphate isomerase: pgi.
  Glutathione <=> Cys-Gly. Glutathione + H2O <=> Cys-Gly + L-Glutamate (R00494, EC 3.4.19.13). Catalysed by gamma-glutamyltranspeptidase / glutathione hydrolase: ggt (HPOK310_1015).
  Cys-Gly <=> Glycine + L-Cysteine. Cys-Gly + H2O <=> L-Cysteine + Glycine (R00899, EC 3.4.11.1). Catalysed by leucyl aminopeptidase: pepA (HPOK310_0766).
  Glutathione <=> (5-L-Glutamyl)-L-amino acid. Glutathione + L-Amino acid <=> Cys-Gly + (5-L-Glutamyl)-L-amino acid (R01262, EC 2.3.2.2). Catalysed by gamma-glutamyltranspeptidase / glutathione hydrolase: ggt.
  R-S-Glutathione <=> R-S-Cysteinylglycine. R-S-Glutathione + H2O <=> R-S-Cysteinylglycine + L-Glutamate (R03916, EC 2.3.2.2). Catalysed by gamma-glutamyltranspeptidase / glutathione hydrolase: ggt.
  R-S-Cysteinylglycine <=> S-Substituted L-cysteine. R-S-Cysteinylglycine + H2O <=> S-Substituted L-cysteine + Glycine (R04951, EC 3.4.11.1). Catalysed by leucyl aminopeptidase: pepA.
  L-Fuculose 1-phosphate <=> Glycerone phosphate. L-Fuculose 1-phosphate <=> Glycerone phosphate + (S)-Lactaldehyde (R02262, EC 4.1.2.17). Catalysed by L-fuculose-phosphate aldolase: HPOK310_0123.
  Nitroalkane <=> Nitrite. Ethylnitronate + Oxygen + Reduced FMN <=> Acetaldehyde + Nitrite + FMN + H2O (R00025, EC 1.13.12.16). Catalysed by nitronate monooxygenase: HPOK310_0570.
  4-Hydroxy-2-oxoglutarate <=> Glyoxylate. 4-Hydroxy-2-oxoglutarate <=> Pyruvate + Glyoxylate (R00470, EC 4.1.3.42). Catalysed by 2-dehydro-3-deoxyphosphogluconate aldolase / (4S)-4-hydroxy-2-oxoglutarate aldolase: eda.
  L-Asparagine <=> L-Aspartate. L-Asparagine + H2O <=> L-Aspartate + Ammonia (R00485, EC 3.5.1.1). Catalysed by L-asparaginase: ansB (HPOK310_0625).
  Formamide <=> Ammonia. Formamide + H2O <=> Formate + Ammonia (R00524, EC 3.5.1.49). Catalysed by formamidase: amiF (HPOK310_1131).
  ITP <=> IDP. ATP + IDP <=> ADP + ITP (R00722, EC 2.7.4.6). Catalysed by nucleoside-diphosphate kinase: ndk.
  Ethanol <=> Acetaldehyde. Ethanol + NADP+ <=> Acetaldehyde + NADPH + H+ (R00746, EC 1.1.1.2). Catalysed by alcohol dehydrogenase (NADP+): HPOK310_1000.
  2-Oxosuccinamate <=> Oxaloacetate. 2-Oxosuccinamate + H2O <=> Oxaloacetate + Ammonia (R00348, EC 3.5.1.3). Catalysed by omega-amidase: HPOK310_0315.
  Acyl-[acyl-carrier protein] <=> trans-2,3-Dehydroacyl-[acyl-carrier protein]. Acyl-[acyl-carrier protein] + NADP+ <=> trans-2,3-Dehydroacyl-[acyl-carrier protein] + NADPH + H+ (R01404, EC 1.3.1.10). Catalysed by enoyl-[acyl-carrier protein] reductase I: fabI.
  Deoxycytidine <=> dCMP. dCMP + H2O <=> Deoxycytidine + Orthophosphate (R01664, EC 3.1.3.5). Catalysed by 5'/3'-nucleotidase: surE.
  (R)-S-Lactoylglutathione <=> (R)-Lactate. (R)-S-Lactoylglutathione + H2O <=> Glutathione + (R)-Lactate (R01736, EC 3.1.2.6). Catalysed by hydroxyacylglutathione hydrolase: ycbL (HPOK310_0532).
  Arachidonate <=> Phosphatidylcholine. Phosphatidylcholine + H2O <=> 1-Acyl-sn-glycero-3-phosphocholine + Arachidonate (R01317, EC 3.1.1.4). Catalysed by phospholipase A1/A2: HPOK310_0826.
  Nicotinamide-beta-riboside <=> Nicotinamide. Nicotinamide-beta-riboside + Orthophosphate <=> Nicotinamide + alpha-D-Ribose 1-phosphate (R02294, EC 2.4.2.1). Catalysed by purine-nucleoside phosphorylase: deoD.
  Nicotinamide-beta-riboside <=> Nicotinamide D-ribonucleotide. Nicotinamide D-ribonucleotide + H2O <=> Nicotinamide-beta-riboside + Orthophosphate (R02323, EC 3.1.3.5). Catalysed by 5'/3'-nucleotidase: surE.
  Nicotinamide D-ribonucleotide <=> NAD+. ATP + Nicotinamide D-ribonucleotide <=> Diphosphate + NAD+ (R00137, EC 2.7.7.18). Catalysed by nicotinate-nucleotide adenylyltransferase: HPOK310_1224.
  Deoxyuridine <=> dUMP. dUMP + H2O <=> Deoxyuridine + Orthophosphate (R02102, EC 3.1.3.5). Catalysed by 5'/3'-nucleotidase: surE.
  Deoxyuridine <=> Uracil. Deoxyuridine + Orthophosphate <=> Uracil + 2-Deoxy-D-ribose 1-phosphate (R02484, EC 2.4.2.1). Catalysed by purine-nucleoside phosphorylase: deoD.
  beta-D-Fructose 6-phosphate <=> alpha-D-Glucose 6-phosphate. alpha-D-Glucose 6-phosphate <=> beta-D-Fructose 6-phosphate (R02740, EC 5.3.1.9). Catalysed by glucose-6-phosphate isomerase: pgi.
  2-Deoxy-D-ribose 1-phosphate <=> 2-Deoxy-D-ribose 5-phosphate (R02749, EC 5.4.2.7). Catalysed by phosphopentomutase: deoB.
  3-Oxoacyl-[acyl-carrier protein] <=> (3R)-3-Hydroxyacyl-[acyl-carrier protein]. (3R)-3-Hydroxyacyl-[acyl-carrier protein] + NADP+ <=> 3-Oxoacyl-[acyl-carrier protein] + NADPH + H+ (R02767, EC 1.1.1.100). Catalysed by 3-oxoacyl-[acyl-carrier protein] reductase: fabG.
  (3R)-3-Hydroxyacyl-[acyl-carrier protein] <=> trans-2,3-Dehydroacyl-[acyl-carrier protein]. (3R)-3-Hydroxyacyl-[acyl-carrier protein] <=> trans-2,3-Dehydroacyl-[acyl-carrier protein] + H2O (R10208, EC 4.2.1.59). Catalysed by 3-hydroxyacyl-[acyl-carrier-protein] dehydratase: fabZ.
  UDP-N-acetylmuramoyl-L-alanine <=> UDP-N-acetylmuramoyl-L-alanyl-D-glutamate. ATP + UDP-N-acetylmuramoyl-L-alanine + D-Glutamate <=> ADP + Orthophosphate + UDP-N-acetylmuramoyl-L-alanyl-D-glutamate (R02783, EC 6.3.2.9). Catalysed by UDP-N-acetylmuramoylalanine--D-glutamate ligase: murD (HPOK310_0832).
  UDP-N-acetylmuramoyl-L-alanyl-gamma-D-glutamyl-L-lysine <=> UDPMurNAc(oyl-L-Ala-D-gamma-Glu-L-Lys-D-Ala-D-Ala). ATP + UDP-N-acetylmuramoyl-L-alanyl-gamma-D-glutamyl-L-lysine + D-Alanyl-D-alanine <=> ADP + Orthophosphate + UDPMurNAc(oyl-L-Ala-D-gamma-Glu-L-Lys-D-Ala-D-Ala) (R04573, EC 6.3.2.10). Catalysed by UDP-N-acetylmuramoyl-tripeptide--D-alanyl-D-alanine ligase: murF.
  UDPMurNAc(oyl-L-Ala-D-gamma-Glu-L-Lys-D-Ala-D-Ala) <=> MurAc(oyl-L-Ala-D-gamma-Glu-L-Lys-D-Ala-D-Ala)-diphospho-undecaprenol. UDPMurNAc(oyl-L-Ala-D-gamma-Glu-L-Lys-D-Ala-D-Ala) + di-trans,poly-cis-Undecaprenyl phosphate <=> UMP + MurAc(oyl-L-Ala-D-gamma-Glu-L-Lys-D-Ala-D-Ala)-diphospho-undecaprenol (R05629, EC 2.7.8.13). Catalysed by phospho-N-acetylmuramoyl-pentapeptide-transferase: mraY.
  MurAc(oyl-L-Ala-D-gamma-Glu-L-Lys-D-Ala-D-Ala)-diphospho-undecaprenol <=> Undecaprenyl-diphospho-N-acetylmuramoyl-(N-acetylglucosamine)-L-alanyl-gamma-D-glutamyl-L-lysyl-D-alanyl-D-alanine. MurAc(oyl-L-Ala-D-gamma-Glu-L-Lys-D-Ala-D-Ala)-diphospho-undecaprenol + UDP-N-acetyl-alpha-D-glucosamine <=> Undecaprenyl-diphospho-N-acetylmuramoyl-(N-acetylglucosamine)-L-alanyl-gamma-D-glutamyl-L-lysyl-D-alanyl-D-alanine + UDP (R05662, EC 2.4.1.227). Catalysed by UDP-N-acetylglucosamine--N-acetylmuramyl-(pentapeptide) pyrophosphoryl-undecaprenol N-acetylglucosamine transferase: murG.
  Pantetheine <=> Pantetheine 4'-phosphate. ATP + Pantetheine <=> ADP + Pantetheine 4'-phosphate (R02971, EC 2.7.1.33). Catalysed by type III pantothenate kinase: HPOK310_0487.
  UDP-N-acetylmuramoyl-L-alanine <=> UDP-N-acetylmuramate. ATP + UDP-N-acetylmuramate + L-Alanine <=> ADP + Orthophosphate + UDP-N-acetylmuramoyl-L-alanine (R03193, EC 6.3.2.8). Catalysed by UDP-N-acetylmuramate--alanine ligase: murC (HPOK310_0714).
  2',3'-Cyclic AMP <=> 3'-AMP. 2',3'-Cyclic AMP + H2O <=> 3'-AMP (R03537, EC 3.1.4.16). Catalysed by 2',3'-cyclic-nucleotide 2'-phosphodiesterase / 3'-nucleotidase: cpdB (HPOK310_0116).
  3'-AMP <=> Adenosine. 3'-AMP + H2O <=> Adenosine + Orthophosphate (R01562, EC 3.1.3.6). Catalysed by 2',3'-cyclic-nucleotide 2'-phosphodiesterase / 3'-nucleotidase: cpdB; 5'/3'-nucleotidase: surE.
  2',3'-Cyclic UMP <=> 3'-UMP. 2',3'-Cyclic UMP + H2O <=> 3'-UMP (R03538, EC 3.1.4.16). Catalysed by 2',3'-cyclic-nucleotide 2'-phosphodiesterase / 3'-nucleotidase: cpdB.
  3'-UMP <=> Uridine. 3'-UMP + H2O <=> Uridine + Orthophosphate (R01877, EC 3.1.3.6). Catalysed by 2',3'-cyclic-nucleotide 2'-phosphodiesterase / 3'-nucleotidase: cpdB; 5'/3'-nucleotidase: surE.
  Carbamate <=> Carbamoyl phosphate. ATP + Carbamate <=> ADP + Carbamoyl phosphate (R01395, EC 6.3.5.5). Catalysed by carbamoyl-phosphate synthase large subunit: carB; carbamoyl-phosphate synthase small subunit: carA.
  D-Allose 6-phosphate <=> D-Allulose 6-phosphate (R09030, EC 5.3.1.6). Catalysed by ribose 5-phosphate isomerase B: rpiB.
  Selenophosphoric acid <=> L-Selenocysteinyl-tRNA(Sec). L-Seryl-tRNA(Sec) + Selenophosphoric acid <=> L-Selenocysteinyl-tRNA(Sec) + Orthophosphate (R08219, EC 2.9.1.1). Catalysed by L-seryl-tRNA(Ser) seleniumtransferase: selA (HPOK310_1363).
  Linoleate <=> Phosphatidylcholine. Phosphatidylcholine + H2O <=> 1-Acyl-sn-glycero-3-phosphocholine + Linoleate (R07064, EC 3.1.1.4). Catalysed by phospholipase A1/A2: HPOK310_0826.
  Glutaminyl-tRNA <=> L-Glutamyl-tRNA(Gln). Glutaminyl-tRNA + L-Glutamate + Orthophosphate + ADP <=> L-Glutamyl-tRNA(Gln) + L-Glutamine + ATP + H2O (R03905, EC 6.3.5.7). Catalysed by aspartyl-tRNA(Asn)/glutamyl-tRNA(Gln) amidotransferase subunit A: gatA (HPOK310_0514); aspartyl-tRNA(Asn)/glutamyl-tRNA(Gln) amidotransferase subunit B: gatB (HPOK310_0652); aspartyl-tRNA(Asn)/glutamyl-tRNA(Gln) amidotransferase subunit C: gatC (HPOK310_0921).
  L-Glutamyl-tRNA(Gln) <=> L-Glutamate. ATP + L-Glutamate + tRNA(Gln) <=> AMP + Diphosphate + L-Glutamyl-tRNA(Gln) (R03651, EC 6.1.1.24). Catalysed by nondiscriminating glutamyl-tRNA synthetase: gltX.
  2',3'-Cyclic CMP <=> 3'-CMP. 2',3'-Cyclic CMP + H2O <=> 3'-CMP (R03929, EC 3.1.4.16). Catalysed by 2',3'-cyclic-nucleotide 2'-phosphodiesterase / 3'-nucleotidase: cpdB.
  3'-CMP <=> Cytidine. 3'-CMP + H2O <=> Cytidine + Orthophosphate (R02370, EC 3.1.3.6). Catalysed by 2',3'-cyclic-nucleotide 2'-phosphodiesterase / 3'-nucleotidase: cpdB; 5'/3'-nucleotidase: surE.
  L-Selenocystathionine <=> Selenohomocysteine. L-Selenocystathionine + H2O <=> Selenohomocysteine + Ammonia + Pyruvate (R04941, EC 4.4.1.13). Catalysed by cysteine-S-conjugate beta-lyase: metB.
  L-Selenomethionine <=> Selenomethionyl-tRNA(Met). ATP + L-Selenomethionine + tRNA(Met) <=> AMP + Diphosphate + Selenomethionyl-tRNA(Met) (R04773, EC 6.1.1.10). Catalysed by methionyl-tRNA synthetase: metG (HPOK310_0938).
  2',3'-Cyclic GMP <=> Guanosine 3'-phosphate. 2',3'-Cyclic GMP + H2O <=> Guanosine 3'-phosphate (R05135, EC 3.1.4.16). Catalysed by 2',3'-cyclic-nucleotide 2'-phosphodiesterase / 3'-nucleotidase: cpdB.
  Guanosine 3'-phosphate <=> Guanosine. Guanosine 3'-phosphate + H2O <=> Guanosine + Orthophosphate (R02148, EC 3.1.3.6). Catalysed by 2',3'-cyclic-nucleotide 2'-phosphodiesterase / 3'-nucleotidase: cpdB; 5'/3'-nucleotidase: surE.
  1-(1-Alkenyl)-sn-glycero-3-phosphoethanolamine <=> O-1-Alk-1-enyl-2-acyl-sn-glycero-3-phosphoethanolamine. O-1-Alk-1-enyl-2-acyl-sn-glycero-3-phosphoethanolamine + H2O <=> 1-(1-Alkenyl)-sn-glycero-3-phosphoethanolamine + Carboxylate (R07379, EC 3.1.1.4). Catalysed by phospholipase A1/A2: HPOK310_0826.
  L-Allothreonine <=> L-2-Amino-3-oxobutanoic acid. L-Allothreonine + NADP+ <=> L-2-Amino-3-oxobutanoic acid + NADPH + H+ (R10851, EC 1.1.1.381). Catalysed by 3-hydroxy acid dehydrogenase / malonic semialdehyde reductase: HPOK310_0993.
  (S)-2-Aminobutanoate <=> 2-Oxobutanoate. (S)-2-Aminobutanoate + 2-Oxoglutarate <=> 2-Oxobutanoate + L-Glutamate (R10991, EC 2.6.1.42). Catalysed by branched-chain amino acid aminotransferase: ilvE.
  H. pylori KDO2-lipid IVA <=> Stearoyl-KDO2-lipid IVA. Octadecanoyl-[acyl-carrier protein] + H. pylori KDO2-lipid IVA <=> Stearoyl-KDO2-lipid IVA + Acyl-carrier protein (R12193, EC 2.3.1.-). Catalysed by Kdo2-lipid IVA lauroyltransferase/acyltransferase: waaM.
  Stearoyl-KDO2-lipid IVA <=> H. pylori KDO2-lipid A. Tetradecanoyl-[acp] + Stearoyl-KDO2-lipid IVA <=> H. pylori KDO2-lipid A + Acyl-carrier protein (R12194, EC 2.3.1.-). Catalysed by Kdo2-lipid IVA 3' secondary acyltransferase: HPOK310_0274.
  Acyl-[acyl-carrier protein] <=> Acyl phosphate. Acyl-[acyl-carrier protein] + Orthophosphate <=> Acyl phosphate + Acyl-carrier protein (R12240, EC 2.3.1.274). Catalysed by phosphate acyltransferase: plsX (HPOK310_0206).
  Acyl-[acyl-carrier protein] + Malonyl-[acyl-carrier protein] <=> 3-Oxoacyl-[acyl-carrier protein] + CO2 + Acyl-carrier protein (R02768, EC 2.3.1.179). Catalysed by 3-oxoacyl-[acyl-carrier-protein] synthase II: fabB.

[Other genes on the map]
  fixN (HPOK310_0151): cytochrome c oxidase, heme b and copper-binding subunit, membrane-bound [K00404; EC 7.1.1.9]
  fixO (HPOK310_0152): cytochrome c oxidase monoheme subunit [K00405]
  fixP (HPOK310_0154): cytochrome c oxidase diheme subunit [K00406]
  fixQ (HPOK310_0153): cbb3-type cytochrome c oxidase subunit Q [K00407]
  petA (HPOK310_1458): ubiquinol cytochrome c oxidoreductase, Rieske 2Fe-2S subunit [K00411; EC 7.1.1.8]
  petB (HPOK310_1459): ubiquinol cytochrome c oxidoreductase, cytochrome b subunit [K00412]
  fbcH (HPOK310_1460): ubiquinol cytochrome c oxidoreductase, cytochrome c1 [K00413]
  atpB (HPOK310_0516): F0F1 ATP synthase subunit A [K02108]
  atpF (HPOK310_1033): F0F1 ATP synthase subunit B [K02109]
  atpF (HPOK310_1034): F0F1 ATP synthase subunit B' [K02109]
  atpE (HPOK310_1106): F0F1 ATP synthase subunit C [K02110]
  atpA (HPOK310_1031): F0F1 ATP synthase subunit alpha [K02111; EC 7.1.2.2, 7.2.2.1]
  atpD (HPOK310_1029): F0F1 ATP synthase subunit beta [K02112; EC 7.1.2.2, 7.2.2.1]
  atpH (HPOK310_1032): F0F1 ATP synthase subunit delta [K02113]
  atpC (HPOK310_1028): F0F1 ATP synthase subunit epsilon [K02114]
  atpG (HPOK310_1030): F0F1 ATP synthase subunit gamma [K02115]
  waaC (HPOK310_0283): lipopolysaccharide heptosyltransferase-1 [K02841; EC 2.4.99.23]
  waaF (HPOK310_1087): ADP-heptose-lps heptosyltransferase II [K02843; EC 2.4.99.24]
  HPOK310_0411: hypothetical protein [K02847; EC 2.4.99.26]
  rfaJ-1 (HPOK310_0166): alpha-1,6-glucosyltransferase in lipopolysaccharide biosynthesis [K03279; EC 2.4.1.58]
  HPOK310_1264: lipopolysaccharide 1,2-glucosyltransferase [K03279; EC 2.4.1.58]
  ftsI (HPOK310_1463): cell division protein [K03587; EC 3.4.16.4]
